iPfal17 (maureencarey/paradigm): Lipids LipidProduction
Organism: an organism or community that the file does not name
74 reactions and 1 gene.

1. pc_prod
   Phosphatidylcholine → all_pc  (cytoplasm)

2. Lipid_prod
   0.519 holesterol + 14 sphingomyelin + 1.5 triacylglycerol + 35 all_pc + 18 all_pe + 4.25 all_pi + 1.5 all_pg + 0.2 all_apg + 4 all_dgl → lipid  (cytoplasm)

3. pe_prod1
   phosphatidylethanolamine didodecanoyl n C120 → all_pe  (cytoplasm)

4. pe_prod2
   phosphatidylethanolamine ditetradecanoyl n C140 → all_pe  (cytoplasm)

5. pe_prod3
   phosphatidylethanolamine ditetradec 7 enoyl n C141 → all_pe  (cytoplasm)

6. pe_prod4
   phosphatidylethanolamine dihexadecanoyl n C160 → all_pe  (cytoplasm)

7. pe_prod5
   phosphatidylethanolamine dihexadec 9enoyl n C161 → all_pe  (cytoplasm)

8. pe_prod6
   phosphatidylethanolamine dioctadecanoyl n C180 → all_pe  (cytoplasm)

9. pe_prod7
   phosphatidylethanolamine dioctadec 11 enoyl n C181 → all_pe  (cytoplasm)

10. pe_prod8
   phosphatidylethanolamine → all_pe  (cytoplasm)

11. pe_prod9
   1 Acyl sn glycero 3 phosphoethanolamine n C120 → all_pe  (cytoplasm)

12. pe_prod10
   1 Acyl sn glycero 3 phosphoethanolamine n C140 → all_pe  (cytoplasm)

13. pe_prod11
   1 Acyl sn glycero 3 phosphoethanolamine n C141 → all_pe  (cytoplasm)

14. pe_prod12
   1 Acyl sn glycero 3 phosphoethanolamine n C160 → all_pe  (cytoplasm)

15. pe_prod13
   1 Acyl sn glycero 3 phosphoethanolamine n C161 → all_pe  (cytoplasm)

16. pe_prod14
   1 Acyl sn glycero 3 phosphoethanolamine n C180 → all_pe  (cytoplasm)

17. pe_prod15
   1 Acyl sn glycero 3 phosphoethanolamine n C181 → all_pe  (cytoplasm)

18. pe_prod16
   2 Acyl sn glycero 3 phosphoethanolamine n C120 → all_pe  (cytoplasm)

19. pe_prod17
   2 Acyl sn glycero 3 phosphoethanolamine n C140 → all_pe  (cytoplasm)

20. pe_prod18
   2 Acyl sn glycero 3 phosphoethanolamine n C141 → all_pe  (cytoplasm)

21. pe_prod19
   2 Acyl sn glycero 3 phosphoethanolamine n C160 → all_pe  (cytoplasm)

22. pe_prod20
   2 Acyl sn glycero 3 phosphoethanolamine n C161 → all_pe  (cytoplasm)

23. pe_prod21
   2 Acyl sn glycero 3 phosphoethanolamine n C180 → all_pe  (cytoplasm)

24. pe_prod22
   2 Acyl sn glycero 3 phosphoethanolamine n C181 → all_pe  (cytoplasm)

25. ps_prod1
   phosphatidylserine didodecanoyl n C120 → all_ps  (cytoplasm)

26. ps_prod2
   phosphatidylserine ditetradecanoyl n C140 → all_ps  (cytoplasm)

27. ps_prod3
   phosphatidylserine ditetradec 7 enoyl n C141 → all_ps  (cytoplasm)

28. ps_prod4
   phosphatidylserine dihexadecanoyl n C160 → all_ps  (cytoplasm)

29. ps_prod5
   phosphatidylserine dihexadec 9 enoyl n C161 → all_ps  (cytoplasm)

30. ps_prod6
   phosphatidylserine dioctadecanoyl n C180 → all_ps  (cytoplasm)

31. ps_prod7
   phosphatidylserine dioctadec 11 enoyl n C181 → all_ps  (cytoplasm)

32. pi_prod1
   phosphatidyl 1D myo 4 inositol → all_pi  (cytoplasm)

33. pi_prod2
   phosphatidyl 1D myo 3 inositol → all_pi  (cytoplasm)

34. pi_prod3
   phosphatidyl 1D myo inositol → all_pi  (cytoplasm)

35. pi_prod4
   phosphatidylinositol → all_pi  (cytoplasm)

36. pg_prod1
   Phosphatidylglycerol didodecanoyl n C120 → all_pg  (cytoplasm)

37. pg_prod2
   Phosphatidylglycerol ditetradecanoyl n C140 → all_pg  (cytoplasm)

38. pg_prod3
   Phosphatidylglycerol ditetradec 7 enoyl n C141 → all_pg  (cytoplasm)

39. pg_prod4
   Phosphatidylglycerol dihexadecanoyl n C160 → all_pg  (cytoplasm)

40. pg_prod5
   Phosphatidylglycerol dihexadec 9 enoyl n C161 → all_pg  (cytoplasm)

41. pg_prod6
   Phosphatidylglycerol dioctadecanoyl n C180 → all_pg  (cytoplasm)

42. pg_prod7
   Phosphatidylglycerol dioctadec 11 enoyl n C181 → all_pg  (cytoplasm)

43. acylpg_prod1
   acyl phosphatidylglycerol n C120 → all_apg  (cytoplasm)

44. acylpg_prod2
   acyl phosphatidylglycerol n C140 → all_apg  (cytoplasm)

45. acylpg_prod3
   acyl phosphatidylglycerol n C141 → all_apg  (cytoplasm)

46. acylpg_prod4
   acyl phosphatidylglycerol n C160 → all_apg  (cytoplasm)

47. acylpg_prod5
   acyl phosphatidylglycerol n C161 → all_apg  (cytoplasm)

48. acylpg_prod6
   acyl phosphatidylglycerol n C180 → all_apg  (cytoplasm)

49. acylpg_prod7
   acyl phosphatidylglycerol n C181 → all_apg  (cytoplasm)

50. dgl_prod1
   diacylglycerol → all_dgl  (cytoplasm)

51. dgl_prod2
   1 2 Diacyl sn glycerol didodecanoyl n C120 → all_dgl  (cytoplasm)

52. dgl_prod3
   1 2 Diacyl sn glycerol ditetradecanoyl n C140 → all_dgl  (cytoplasm)

53. dgl_prod4
   1 2 Diacyl sn glycerol ditetradec 7 enoyl n C141 → all_dgl  (cytoplasm)

54. dgl_prod5
   1 2 Diacyl sn glycerol dihexadecanoyl n C160 → all_dgl  (cytoplasm)

55. dgl_prod6
   1 2 Diacyl sn glycerol dihexadec 9 enoyl n C161 → all_dgl  (cytoplasm)

56. dgl_prod7
   1 2 Diacyl sn glycerol dioctadecanoyl n C180 → all_dgl  (cytoplasm)

57. dgl_prod8
   1 2 Diacyl sn glycerol dioctadec 11 enoyl n C181 → all_dgl  (cytoplasm)

58. acoa_prod1
   Butanoyl_CoA → acoa  (cytoplasm)

59. GAT_c, EC 2.3.1.20
   diacylglycerol + acoa → Coenzyme_A + triacylglycerol  (cytoplasm)
   Genes: PFC0995c

60. acoa_prod2
   Acetoacetyl_CoA → acoa  (cytoplasm)

61. acoa_prod3
   Acetyl_CoA → acoa  (cytoplasm)

62. acoa_prod4
   Decanoyl CoA n C100CoA → acoa  (cytoplasm)

63. acoa_prod5
   Dodecanoyl CoA n C120CoA → acoa  (cytoplasm)

64. acoa_prod6
   Hexadecenoyl CoA n C161CoA → acoa  (cytoplasm)

65. acoa_prod7
   Hexanoyl CoA n C60CoA → acoa  (cytoplasm)

66. acoa_prod8
   malcoa → acoa  (cytoplasm)

67. acoa_prod9
   Octanoyl CoA n C80CoA → acoa  (cytoplasm)

68. acoa_prod10
   Octadecynoyl CoA n C182CoA → acoa  (cytoplasm)

69. acoa_prod11
   Octadecenoyl CoA n C181CoA → acoa  (cytoplasm)

70. acoa_prod12
   Palmitoyl CoA n C160CoA → acoa  (cytoplasm)

71. acoa_prod13
   Propanoyl_CoA → acoa  (cytoplasm)

72. acoa_prod14
   Stearoyl CoA n C180CoA → acoa  (cytoplasm)

73. acoa_prod15
   Tetradecanoyl CoA n C140CoA → acoa  (cytoplasm)

74. acoa_prod16
   Tetradecenoyl CoA n C141CoA → acoa  (cytoplasm)